One subsystem of 657316.3 (emmamglass/Bacterial_Pathogens_GENRE_Database), a genome-scale metabolic model of Megamonas hypermegale ART12/1: 9 reactions and 15 genes.
The model file names no subsystems; reactions are grouped by the subsystem or pathway that their identifiers have in BiGG, VMH, KEGG or MetaCyc, so a group may be only a fragment of its pathway.
Identifiers like dex:HWD60_13890 are KEGG genes, often of other species, which seem to stand in for this genome's matching genes.

reaction | equation | compartment | EC | gene rule | PMID
2,3-Dehydroadipyl-Coa Hydratase | (3S)-3-Hydroxyadipyl-CoA ⇌ 5-Carboxy-2-pentenoyl-CoA + H2O | cytosol | 4.2.1.17 | dex:HWD60_13890 | -
3-oxo-5,6-dehydrosuberyl-CoA thiolase | (5Z)-7-carboxy-3-oxohept-5-enoyl-CoA + CoA ⇌ Acetyl-CoA + 5-Carboxy-2-pentenoyl-CoA | cytosol | 2.3.1.16 | mfun:GXM21_01055 or mhg:MHY_28380 | -
Caffeoyl-CoA O-methyltransferase | Caffeoyl-CoA + S-Adenosyl-L-methionine ⇌ Feruloyl-CoA + S-Adenosyl-homocysteine + H+ | cytosol | 2.1.1.104 | bce:BC4378 | -
2-(1,2-Epoxy-1,2-Dihydrophenyl)Acetyl-Coa Isomerase | 2-Oxepin-2(3H)-ylideneacetyl-CoA → 2-(1,2-Epoxy-1,2-dihydrophenyl)acetyl-CoA | cytosol | 5.3.3.18 | mfun:GXM21_01055 or mhg:MHY_28380 | -
2-phenylacetamide amidohydrolase | 2-Phenylacetamide + H2O + H+ ⇌ NH3 + PACT | cytosol | 3.5.1.4 | lagg:B0E33_10030 | -
Phenylacetate-Coa Ligase | PACT + ATP + CoA → Phenylacetyl-CoA + PPi + AMP + 2 H+ | cytosol | 6.2.1.30 | dba:Dbac_1405 or mhg:MHY_29000 or dwd:DSCW_47150 or dalk:DSCA_28400 | -
R09840 | H2O + Phenylacetyl-CoA → 2-phenylacetate + CoA + H+ | cytosol | 3.1.2.- | lacs:H4075_01290 | -
Phenylalanine Transaminase | L-Glutamate + Phenylpyruvate ⇌ 2-Oxoglutarate + L-Phenylalanine | cytosol | 2.6.1.1, 2.6.1.5, 2.6.1.57 | mdv:C5Q96_00430 or mfun:GXM21_09470 or mhg:MHY_07170 or mfun:GXM21_03930 | -
D-Phenylalanine:2-oxoglutarate aminotransferase | D-Phenylalanine + 2-Oxoglutarate ⇌ Phenylpyruvate + D-Glutamate | cytosol | 2.6.1.21 | mhg:MHY_26270 | -

Genes: dex:HWD60_13890, dba:Dbac_1405, mhg:MHY_29000, dwd:DSCW_47150, dalk:DSCA_28400, bce:BC4378, mdv:C5Q96_00430, mfun:GXM21_09470, mhg:MHY_07170, mfun:GXM21_03930, mfun:GXM21_01055, mhg:MHY_28380, lacs:H4075_01290, mhg:MHY_26270, lagg:B0E33_10030

Subsystem: Phenylalanine metabolism